# alpha-Linolenic acid metabolism - Pseudoalteromonas sp. MM1
KEGG pathway psmm00592
Organism: Pseudoalteromonas sp. MM1 (Prokaryotes > Bacteria > other Gammaproteobacteria > Pseudoalteromonas)
The steps and any description are KEGG's general ones. This genome's genes are matched to them by orthology.
Class: Metabolism > Lipid metabolism

[Reactions]
- 3-Oxo-OPC8-CoA => OPC6-CoA. OPC6-CoA + Acetyl-CoA <=> CoA + 3-Oxo-OPC8-CoA (R07891, EC 2.3.1.16). Catalysed by acetyl-CoA acyltransferase: fadA (PspMM1_00100), fadI (PspMM1_10350).
- 3-Oxo-OPC6-CoA => OPC4-CoA. OPC4-CoA + Acetyl-CoA <=> CoA + 3-Oxo-OPC6-CoA (R07895, EC 2.3.1.16). Catalysed by acetyl-CoA acyltransferase: fadA, fadI.
- 3-Oxo-OPC4-CoA => (+)-7-Isojasmonic acid CoA. (+)-7-Isojasmonic acid CoA + Acetyl-CoA <=> CoA + 3-Oxo-OPC4-CoA (R07899, EC 2.3.1.16). Catalysed by acetyl-CoA acyltransferase: fadA, fadI.
- Phosphatidylcholine => (9Z,12Z,15Z)-Octadecatrienoic acid. Phosphatidylcholine + H2O <=> 1-Acyl-sn-glycero-3-phosphocholine + (9Z,12Z,15Z)-Octadecatrienoic acid (R07859, EC 3.1.1.4). Catalysed by phospholipase A1/A2: PspMM1_01940.
- Phosphatidylcholine => (9Z,12Z,15Z)-Octadecatrienoic acid. Phosphatidylcholine + H2O <=> 2-Acyl-sn-glycero-3-phosphocholine + (9Z,12Z,15Z)-Octadecatrienoic acid (R07860, EC 3.1.1.32). Catalysed by phospholipase A1/A2: PspMM1_01940.
